One subsystem of AGORA2 Helicobacter pylori HP260AFi, a genome-scale metabolic model of Helicobacter pylori HP260AFi, version 2.01: 15 reactions and 16 genes.
Reactions are grouped by the subsystem they have in other AGORA2 strains.

- Citrate ⇌ cis-Aconitate + H2O in the cytoplasm. aconitase (half-reaction A, Citrate hydro-lyase) (EC 4.2.1.3), encoded by HMPREF1448_RS08895.
- cis-Aconitate + H2O ⇌ Isocitrate in the cytoplasm. aconitase (half-reaction B, Isocitrate hydro-lyase) (EC 4.2.1.3), encoded by HMPREF1448_RS08895.
- Isocitrate + NADP+ → 2-Oxoglutarate + CO2 + NADPH in the cytoplasm. Isocitrate Dehydrogenase (NADP) (EC 1.1.1.42), encoded by 1159076.3.939_7.peg.
- CO2 + Reduced ferredoxin + Succinyl-CoA ⇌ 2-Oxoglutarate + CoA + Oxidized ferredoxin + H+ in the cytoplasm. 2-oxoglutarate synthase (rev) (EC 1.2.7.3), encoded by 1159076.3.1026_14.peg or 1159076.3.1027_16.peg.
- Citrate + CoA + H+ ⇌ Acetyl-CoA + H2O + Oxaloacetate in the cytoplasm. Oxaloacetate synthase, reversible (EC 2.3.3.1, 2.3.3.3, 4.1.3.7), encoded by 1159076.3.940.peg.
- FAD + L-malate ⇌ FADH2 + Oxaloacetate in the cytoplasm. (S)-Malate:FAD oxidoreductase (EC 1.1.5.4), encoded by HMPREF1448_RS03965 or WP_001935366.1.
- ITP(3-) + Oxaloacetate → CO2 + IDP(3-) + Phosphoenolpyruvate in the cytoplasm. ITP oxaloacetate carboxy lyase adding ITP phosphoenolpyruvate forming, irreversible, encoded by HMPREF1448_RS04620 or WP_001952895.1.
- FADH2 + Ubiquinone-8 ⇌ FAD + Ubiquinol-8 in the cytoplasm. succinate dehyrdogenase (EC 1.3.99.1), encoded by HMPREF1448_RS06610 and HMPREF1448_RS06615.
- Fumarate + Menaquinol 8 → Menaquinone 8 + Succinate in the cytoplasm. fumarate reductase (EC 1.3.99.1), encoded by 1159076.3.1273_25.peg or 1159076.3.1274_22.peg.
- L-malate + Menaquinone 8 → Menaquinol 8 + Oxaloacetate in the cytoplasm. Malate dehydrogenase (menaquinone 8 as acceptor) (EC 1.1.5.4), encoded by 1159076.3.869_40.peg.
- FAD + Succinate ⇌ FADH2 + Fumarate in the cytoplasm. succinate dehydrogenase (EC 1.3.5.2), encoded by (unknown gene and HMPREF1448_RS06615 and HMPREF1448_RS06610) or WP_000705945.1.
- 2-Demethylmenaquinol 8 + Fumarate → 2-Demethylmenaquinone 8 + Succinate in the cytoplasm. fumarate reductase (EC 1.3.99.1), encoded by 1159076.3.1273_25.peg or 1159076.3.1274_22.peg.
- Fumarate + Ubiquinol-8 → Ubiquinone-8 + Succinate in the cytoplasm. fumarate reductase (EC 1.3.99.1), no gene assigned.
- Fumarate + H2O ⇌ L-malate in the cytoplasm. Fumarase (EC 4.2.1.2), encoded by 1159076.3.716_36.peg.
- L-malate + Ubiquinone-8 → Oxaloacetate + Ubiquinol-8 in the cytoplasm. Malate dehydrogenase (ubiquinone 8 as acceptor) (EC 1.1.5.4), encoded by 1159076.3.869_40.peg.

Subsystem: Citric acid cycle